# Taurine and hypotaurine metabolism - Sulfolobus acidocaldarius N8
KEGG pathway sacn00430
Organism: Sulfolobus acidocaldarius N8 (Prokaryotes > Archaea > Thermoproteota > Sulfolobus)
Derived from the reference map by orthology, which does not show that the pathway is active here.
Only part of this genome's gene assignments is listed here.
Class: Metabolism > Metabolism of other amino acids

[Reactions]
2-Oxoglutarate + Taurine => L-Glutamate + Sulfoacetaldehyde. Taurine + 2-Oxoglutarate <=> Sulfoacetaldehyde + L-Glutamate (R01684, EC 2.6.1.55). Catalysed by taurine---2-oxoglutarate transaminase: SacN8_10400.
L-Glutamate => 2-Oxoglutarate. L-Glutamate + NAD+ + H2O <=> 2-Oxoglutarate + Ammonia + NADH + H+ (R00243, EC 1.4.1.2). Catalysed by glutamate dehydrogenase: SacN8_00740.
Taurine => 5-L-Glutamyl-taurine. (5-L-Glutamyl)-peptide + Taurine <=> Peptide + 5-L-Glutamyl-taurine (R01687, EC 2.3.2.2). Catalysed by gamma-glutamyltranspeptidase / glutathione hydrolase: SacN8_02090.
